Primary bile acid biosynthesis in Clostridium sp. (strain SY8519)
Subsystem of Path2Models BMID000000141899, a genome-scale metabolic model of Clostridium sp. (strain SY8519). It holds 2 reactions and 1 gene.
The model assigns no subsystems; reactions are grouped by the KEGG pathway of their KEGG reaction, so a group may be only a fragment of its pathway. Arrows are two-way because the pipeline did not curate directions.

- glycocholate + H2O <-> glycine + cholate in the intracellular. Glycocholate amidohydrolase (EC 3.5.1.24), encoded by CXIVA_19040.
- H2O + Taurocholate <-> taurine + cholate in the intracellular. Taurocholate amidohydrolase (EC 3.5.1.24), encoded by CXIVA_19040.